Organism: Saccharomyces cerevisiae
Category: Metabolite Pathway / Metabolic

Description:
The biosynthesis of cardiolipin (CL) begins in the endoplasmic reticulum. Glycerone phosphate interacts with an NADPH resulting in the release of NADP and glycerol 3-phosphate. Glycerol 3-phosphate reacts with glycerol-3-phosphate O-acyltransferase resulting in the release of 1-acyl-sn-glycerol 3-phosphate (lysophosphatidic acid or LysoPA). The resulting compound reacts with an acyl-CoA via lysophosphatidate acyltransferase, resulting in the release of a phosphatidic acid (PA or 1,2-diacyl-sn-glycerol 3-phosphate). Phosphatidic acid is transported to the mitochondrial outer membrane. Once in, it gets transported into the mitochondrial inner membrane. The phosphatidic acid reacts with cytidine triphosphate through a phosphatidate cytidyltransferase resulting in the release of a CDP-diacylglycerol (CDP-DG). The resulting compound reacts with a glycerol 3-phosphate through a CDP-diacylglycerol-glycerol-3-phosphate 3-phosphatidyltransferase resulting in the release of cytidine monophosphate and phosphatidylglycerophosphate (PGP). PGP reacts with phosphatidylglycerophosphatase GEP4 resulting in the release of phosphatidylglycerol (PG). PG reacts with a CDP-DG through a cardiolipin synthase resulting in the release of CL and cytidine monophosphate. Cardiolipin remodelling begins with the removal of an acyl chain to form 1-monolysocardiolipin (1-MLCL) via the lipase Cld1p. This is followed by the enzyme Taz1p transferring an acyl chain from a phospholipid (e.g. phosphatidylcholine) to reform cardiolipin.

Proteins:
Glycerol-3-phosphate O-acyltransferase 2 (GPT2, P36148); Glycerol-3-phosphate O-acyltransferase 1 (SCT1, P32784); acyl-CoA:lyso-phospholipid acyltransferase (ALE1, Q08548); Probable 1-acyl-sn-glycerol-3-phosphate acyltransferase (SLC1, P33333); Lipase 4 (TGL4, P36165); Lysophosphatidic acid:oleoyl-CoA acyltransferase 1 (LOA1, Q06508); Lipase 5 (TGL5, Q12043); CDP-diacylglycerol--glycerol-3-phosphate 3-phosphatidyltransferase (PGS1, P25578); Phosphatidate cytidylyltransferase, mitochondrial (TAM41, P53230); Phosphatidylglycerophosphatase GEP4, mitochondrial (GEP4, P38812); Protein UPS1, mitochondrial (UPS1, Q05776); Mitochondrial distribution and morphology protein 34 (MDM34, P53083); Phosphatidate cytidylyltransferase (CDS1, P38221); Mitochondrial distribution and morphology protein 35 (MDM35, O60200); Maintenance of mitochondrial morphology protein 1 (MMM1, P41800); Mitochondrial distribution and morphology protein 10 (MDM10, P18409); Mitochondrial distribution and morphology protein 12 (MDM12, Q92328); Cardiolipin synthase (CMP-forming) (CRD1, Q07560); lipase Cldp1 (CENPK1137D_3078, N1P9W4); transacylase Taz1p (CENPK1137D_1833, N1NWI7)

Metabolites:
(2E)-Hexadecenoyl-CoA; 1-MLCL(0:0/16:0/16:0/16:0); 1-palmitoylglycerol 3-phosphate; 2-MLCL(16:0/16:0/16:0/0:0); CDP-DG(10:0/16:0); CDP-DG(18:1(11Z)/28:1(11Z)); CL(10:0/16:0/18:1(11Z)/28:1(11Z)); Coenzyme A; Cytidine monophosphate; Cytidine triphosphate; Glycerol 3-phosphate; Glycerone phosphate; Hydrogen Ion; NADP; NADPH; PA(10:0/16:0); PG(16:0/16:0); PGP(16:0/16:0); Palmityl-CoA; Phosphate; Pyrophosphate; Water

Reactions and transport:
1. Hydrogen Ion + Glycerone phosphate + NADPH => NADP + Glycerol 3-phosphate
2. (2E)-Hexadecenoyl-CoA + Glycerol 3-phosphate => Coenzyme A + 1-palmitoylglycerol 3-phosphate; enzyme: Glycerol-3-phosphate O-acyltransferase (GPT2, SCT1)
3. Palmityl-CoA + 1-palmitoylglycerol 3-phosphate => Coenzyme A + PA(10:0/16:0); enzyme: oleoyl-CoA: lysophosphatidate acyltransferase (LOA1, ALE1, TGL4, SLC1, TGL5)
4. Transport: PA(10:0/16:0) [Mitochondrial Outer Membrane] => PA(10:0/16:0) [Inner Membrane]; transporter: Ups1/Mdm35p heterodimer (UPS1, MDM35)
5. Transport: PA(10:0/16:0) [Endoplasmic Reticulum] => PA(10:0/16:0) [Mitochondrial Outer Membrane]; transporter: ERMES COMPLEX (MMM1, MDM12, MDM10, MDM34)
6. PA(10:0/16:0) + Cytidine triphosphate + Hydrogen Ion => CDP-DG(10:0/16:0) + Pyrophosphate; enzyme: Phosphatidate cytidylyltransferase (CDS1, TAM41); EC 2.7.7.41
7. CDP-DG(10:0/16:0) + Glycerol 3-phosphate => Cytidine monophosphate + PGP(16:0/16:0) + Hydrogen Ion; enzyme: CDP-diacylglycerol--glycerol-3-phosphate 3-phosphatidyltransferase (PGS1); EC 2.7.8.5
8. Water + PGP(16:0/16:0) => PG(16:0/16:0) + Phosphate; enzyme: Phosphatidylglycerophosphatase GEP4, mitochondrial (GEP4); EC 3.1.3.27
9. PG(16:0/16:0) + CDP-DG(18:1(11Z)/28:1(11Z)) => Cytidine monophosphate + Hydrogen Ion + CL(10:0/16:0/18:1(11Z)/28:1(11Z)); enzyme: Cardiolipin synthase (CMP-forming) (CRD1); EC 2.7.8.41
10. CL(10:0/16:0/18:1(11Z)/28:1(11Z)) => CL(10:0/16:0/18:1(11Z)/28:1(11Z)) (the change is not specified)
11. CL(10:0/16:0/18:1(11Z)/28:1(11Z)) => 1-MLCL(0:0/16:0/16:0/16:0); enzyme: lipase Cldp1 (CENPK1137D_3078)
12. 1-MLCL(0:0/16:0/16:0/16:0) => 2-MLCL(16:0/16:0/16:0/0:0)
13. 2-MLCL(16:0/16:0/16:0/0:0) => 2-MLCL(16:0/16:0/16:0/0:0) (the change is not specified)
14. 2-MLCL(16:0/16:0/16:0/0:0) => CL(10:0/16:0/18:1(11Z)/28:1(11Z)); enzyme: transacylase Taz1p (CENPK1137D_1833)

References:
PMID 8196651, PMID 7961476, PMID 15210723, PMID 7476212, PMID 8789261, PMID 9169874, PMID 11544256, PMID 8196765, PMID 24374639, PMID 7608137, PMID 1332308, PMID 8972579, PMID 8203164

Pathway: Cardiolipin Biosynthesis CL(10:0/16:0/18:1(11Z)/28:1(11Z)) (SMP0004456, PW005254)